Path2Models BMID000000140383: Naphthalene degradation
Organism: Pseudomonas syringae pv. tomato (strain DC3000)
2 reactions and 2 genes.
The model assigns no subsystems; reactions are grouped by the KEGG pathway of their KEGG reaction, so a group may be only a fragment of its pathway. Arrows are two-way because the pipeline did not curate directions.

reaction | equation | compartment | EC | gene rule | PMID
1-hydroxymethylnaphthalene:NAD+ oxidoreductase | H(+) + NADH(2-) + 1-naphthaldehyde ⇌ (1-naphthyl)methanol + NAD(+) | intracellular | 1.1.1.1 | PSPTO_RS08165 or yiaY | -
(2-naphthyl)methanol:NAD+ oxidoreductase | H(+) + NADH(2-) + 2-naphthaldehyde ⇌ (2-naphthyl)methanol + NAD(+) | intracellular | 1.1.1.1, 1.1.1.90 | PSPTO_RS08165 or yiaY | -

Genes: PSPTO_RS08165, yiaY